One subsystem of KBase model GCF_000341395.1, a genome-scale metabolic model of Desulfocapsa sulfexigens DSM 10523: 12 reactions and 5 genes.
The model file names no subsystems; reactions are grouped by the subsystem or pathway that their identifiers have in BiGG, VMH, KEGG or MetaCyc, so a group may be only a fragment of its pathway.

- NADPH + H+ + 1-Hydroxy-2-methyl-2-butenyl 4-diphosphate => H2O + NADP + DMAPP in the cytosol. dimethyallyl diphosphate:NADP+ oxidoreductase (EC 1.17.1.2), encoded by UWK_RS16240.
- Isopentenyldiphosphate + DMAPP => PPi + H+ + Geranyldiphosphate in the cytosol. Dimethylallyl-diphosphate:isopentenyl-diphosphate (EC 2.5.1.1), encoded by UWK_RS12460.
- Isopentenyldiphosphate + Geranyldiphosphate => PPi + H+ + Farnesyldiphosphate in the cytosol. Geranyl-diphosphate:isopentenyl-diphosphate geranyltrans-transferase (EC 2.5.1.10), encoded by UWK_RS12460.
- 8 Isopentenyldiphosphate + Farnesyldiphosphate <=> 8 PPi + 8 H+ + Bactoprenyl diphosphate in the cytosol. Undecaprenyl diphosphate synthase (EC 2.5.1.31), encoded by UWK_RS10345.
- 3 Isopentenyldiphosphate + Farnesyldiphosphate => 3 PPi + 3 H+ + all-trans-Hexaprenyl diphosphate in the cytosol. (2E,6E)-farnesyl-diphosphate:isopentenyl-diphosphate farnesyltranstransferase (adding 3 isopentenyl units) (EC 2.5.1.83), no gene assigned.
- NADP + 2-C-methyl-D-erythritol4-phosphate <=> NADPH + H+ + 1-deoxy-D-xylulose5-phosphate in the cytosol. 1-Deoxy-D-xylulose-5-phosphate isomeroreductase (EC 1.1.1.267), encoded by UWK_RS10355.
- NADH + H+ + 1-Hydroxy-2-methyl-2-butenyl 4-diphosphate => H2O + NAD + DMAPP in the cytosol. 1-hydroxy-2-methyl-2-(E)-butenyl 4-diphosphate reductase (dmpp) (EC 1.17.1.2), encoded by UWK_RS16240.
- NADH + H+ + 1-Hydroxy-2-methyl-2-butenyl 4-diphosphate => H2O + NAD + Isopentenyldiphosphate in the cytosol. isopentenyl-diphosphate:NAD+ oxidoreductase (EC 1.17.1.2), encoded by UWK_RS16240.
- NADPH + H+ + 1-Hydroxy-2-methyl-2-butenyl 4-diphosphate => H2O + NADP + Isopentenyldiphosphate in the cytosol. isopentenyl-diphosphate:NAD(P)+ oxidoreductase (EC 1.17.1.2), encoded by UWK_RS16240.
- CTP + 2-C-methyl-D-erythritol4-phosphate => PPi + 4--cytidine5-diphospho-2-C-methyl-D-erythritol in the cytosol. CTP: 2-C-Methyl-D-erythritol 4-phosphate cytidylyltransferase (EC 2.7.7.60), no gene assigned.
- ATP + 4--cytidine5-diphospho-2-C-methyl-D-erythritol => ADP + H+ + 2-phospho-4--cytidine5-diphospho-2-C-methyl-D-erythritol in the cytosol. ATP:4-(Cytidine 5'-diphospho)-2-C-methyl-D-erythritol 2-phosphotransferase (EC 2.7.1.148), no gene assigned.
- 2-phospho-4--cytidine5-diphospho-2-C-methyl-D-erythritol <=> CMP + 2-C-methyl-D-erythritol2-4-cyclodiphosphate in the cytosol. 2-Phospho-4-(cytidine 5'-diphospho)-2-C-methyl-D-erythritol CMP-lyase (cyclizing) (EC 4.6.1.12), encoded by UWK_RS06235.

Subsystem: Terpenoid backbone biosynthesis